One subsystem of 439334.678 (emmamglass/ProbioticsAndWomensHealth), a genome-scale metabolic model of Mycobacterium avium subsp. hominissuis: 6 reactions and 27 genes.
The model file names no subsystems; reactions are grouped by the subsystem or pathway that their identifiers have in BiGG, VMH, KEGG or MetaCyc, so a group may be only a fragment of its pathway.
Identifiers like mfj:MFLOJ_28280 are KEGG genes, often of other species, which seem to stand in for this genome's matching genes.

reaction | equation | compartment | EC | gene rule | PMID
Cyclohexanone,Nadph:Oxygen Oxidoreductase (6-Hydroxylating 1,2-Lactonizing) | Cyclohexanone + NADPH + O2 + H+ -> 2-Oxepanone + H2O + NADP | cytosol | 1.14.13.22 | mfj:MFLOJ_28280 or aci:ACIAD2339 or mbb:BCG_1454c or mav:MAV_5119 or mcht:MCHIJ_09730 or scl:sce4944 or mav:MAV_5206 | -
epsilon-Caprolactone lactonohydrolase | 2-Oxepanone + H2O -> 6-Hydroxyhexanoate + H+ | cytosol | 3.1.1.-, 3.1.1.17 | rav:AAT18_08575 or mavi:RC58_08115 or brc:BCCGELA001_30945 or pla:Plav_1797 or mlv:CVS47_01889 or mass:CR152_09365 or nad:NCTC11293_06010 or lmoi:VV02_08280 or age:AA314_00828 or tpx:Turpa_1186 or lmoi:VV02_16325 or mul:MUL_2832 or pmob:HG718_09215 | -
rxn04472 | 2-Hydroxycyclohexan-1-one + NADPH + O2 + H+ -> 1-Oxa-2-oxo-3-hydroxycycloheptane + H2O + NADP | cytosol | 1.14.13.22 | mfj:MFLOJ_28280 or aci:ACIAD2339 or mbb:BCG_1454c or mav:MAV_5119 or mcht:MCHIJ_09730 or scl:sce4944 or mav:MAV_5206 | -
rxn04754 | Cyclohexane + NADH + O2 + H+ -> Hexalin + H2O + NAD | cytosol | 1.14.15.- | amd:AMED_6400 or mao:MAP4_0418 | -
N-cyclohexylformamide hydro-lyase | N-Cyclohexylformamide + H+ <-> Cyclohexyl isocyanide + H2O | cytosol | 4.2.1.103 | htr:EPV75_06285 or tgr:Tgr7_1680 or sqz:FQU76_29230 or miz:BAB75_05070 | -
dicarboxylate acyl-coa dehydrogenase (c6:0) | FADH2 + 5-Carboxy-2-pentenoyl-CoA -> Adipyl-CoA + FAD | cytosol | 1.3.99.- | mpa:MAP_2409 | -

Genes: rav:AAT18_08575, mavi:RC58_08115, brc:BCCGELA001_30945, pla:Plav_1797, mlv:CVS47_01889, mass:CR152_09365, nad:NCTC11293_06010, lmoi:VV02_08280, age:AA314_00828, tpx:Turpa_1186, lmoi:VV02_16325, mul:MUL_2832, pmob:HG718_09215, mfj:MFLOJ_28280, aci:ACIAD2339, mbb:BCG_1454c, mav:MAV_5119, mcht:MCHIJ_09730, scl:sce4944, mav:MAV_5206, amd:AMED_6400, mao:MAP4_0418, htr:EPV75_06285, tgr:Tgr7_1680, sqz:FQU76_29230, miz:BAB75_05070, mpa:MAP_2409

Subsystem: Caprolactam degradation